# Carbon fixation in photosynthetic organisms - Helicobacter pylori 51
KEGG pathway hpd00710
Organism: Helicobacter pylori 51 (Prokaryotes > Bacteria > Campylobacterota > Helicobacter)
The steps and any description are KEGG's general ones. This genome's genes are matched to them by orthology.
Class: Metabolism > Energy metabolism

Reductive pentose phosphate cycle (Calvin cycle) (module M00165, partly present)
1) CO2 + D-Ribulose 1,5-bisphosphate => 3-Phospho-D-glycerate. Reaction R00024. No gene is listed for this step.
2) 3-Phospho-D-glycerate => 3-Phospho-D-glyceroyl phosphate. ATP + 3-Phospho-D-glycerate <=> ADP + 3-Phospho-D-glyceroyl phosphate (R01512, EC 2.7.2.3). Catalysed by phosphoglycerate kinase: pgk (KHP_0056).
3) 3-Phospho-D-glyceroyl phosphate => D-Glyceraldehyde 3-phosphate. D-Glyceraldehyde 3-phosphate + Orthophosphate + NAD+ <=> 3-Phospho-D-glyceroyl phosphate + NADH + H+ (R01061, EC 1.2.1.12). Catalysed by glyceraldehyde 3-phosphate dehydrogenase (phosphorylating): gap (KHP_0055), gap (KHP_0859).
4) D-Glyceraldehyde 3-phosphate <=> Glycerone phosphate (R01015, EC 5.3.1.1). Catalysed by triosephosphate isomerase (TIM): tpi (KHP_0193).
5) D-Glyceraldehyde 3-phosphate + Glycerone phosphate => D-Fructose 1,6-bisphosphate. D-Fructose 1,6-bisphosphate <=> Glycerone phosphate + D-Glyceraldehyde 3-phosphate (R01068, EC 4.1.2.13). Catalysed by fructose-bisphosphate aldolase, class II: fba (KHP_0173).
6) D-Fructose 1,6-bisphosphate => D-Fructose 6-phosphate. D-Fructose 1,6-bisphosphate + H2O <=> D-Fructose 6-phosphate + Orthophosphate (R00762, EC 3.1.3.11). Catalysed by fructose-1,6-bisphosphatase I: fbp (KHP_1402).
7) D-Fructose 6-phosphate + D-Glyceraldehyde 3-phosphate <=> D-Erythrose 4-phosphate + D-Xylulose 5-phosphate (R01067, EC 2.2.1.1). Catalysed by transketolase: tktA (KHP_0350).
8) D-Erythrose 4-phosphate + Glycerone phosphate => Sedoheptulose 1,7-bisphosphate. Sedoheptulose 1,7-bisphosphate <=> Glycerone phosphate + D-Erythrose 4-phosphate (R01829, EC 4.1.2.13). Catalysed by fructose-bisphosphate aldolase, class II: fba.
9) From the product of step 7: D-Erythrose 4-phosphate + D-Fructose 6-phosphate => Sedoheptulose 7-phosphate + D-Glyceraldehyde 3-phosphate. Sedoheptulose 7-phosphate + D-Glyceraldehyde 3-phosphate <=> D-Erythrose 4-phosphate + D-Fructose 6-phosphate (R08575, EC 2.2.1.2). Catalysed by transaldolase: tal (KHP_1346).
10) From the product of step 8: Sedoheptulose 1,7-bisphosphate => Sedoheptulose 7-phosphate. Reaction R01845. No gene is listed for this step.
11) Sedoheptulose 7-phosphate + D-Glyceraldehyde 3-phosphate <=> D-Ribose 5-phosphate + D-Xylulose 5-phosphate (R01641, EC 2.2.1.1). Catalysed by transketolase: tktA.
12) D-Ribose 5-phosphate <=> D-Ribulose 5-phosphate (R01056, EC 5.3.1.6). Catalysed by ribose 5-phosphate isomerase B: lacA (KHP_0744).
13) From the product of step 11: D-Xylulose 5-phosphate => D-Ribulose 5-phosphate. D-Ribulose 5-phosphate <=> D-Xylulose 5-phosphate (R01529, EC 5.1.3.1). Catalysed by ribulose-phosphate 3-epimerase: rpe (KHP_1401).
14) D-Ribulose 5-phosphate => D-Ribulose 1,5-bisphosphate. Reaction R01523. No gene is listed for this step.
